# Riboflavin metabolism - Neisseria meningitidis G2136 (serogroup B)
KEGG pathway nmd00740
Organism: Neisseria meningitidis G2136 (serogroup B) (Prokaryotes > Bacteria > Betaproteobacteria > Neisseria)
The steps and any description are KEGG's general ones. This genome's genes are matched to them by orthology.
Only part of this genome's gene assignments is listed here.
Class: Metabolism > Metabolism of cofactors and vitamins

## Riboflavin biosynthesis, plants and bacteria, GTP => riboflavin/FMN/FAD (module M00125, partly present)
Step 1: GTP => 2,5-Diamino-6-(5-phospho-D-ribosylamino)pyrimidin-4(3H)-one. GTP + 4 H2O <=> Formate + 2,5-Diamino-6-(5-phospho-D-ribosylamino)pyrimidin-4(3H)-one + 2 Orthophosphate (R00425, EC 3.5.4.25). Catalysed by GTP cyclohydrolase II: NMBG2136_1134; 3,4-dihydroxy 2-butanone 4-phosphate synthase / GTP cyclohydrolase II: NMBG2136_1136.
Step 2: 2,5-Diamino-6-(5-phospho-D-ribosylamino)pyrimidin-4(3H)-one => 5-Amino-6-(5'-phosphoribosylamino)uracil. 2,5-Diamino-6-(5-phospho-D-ribosylamino)pyrimidin-4(3H)-one + H2O <=> 5-Amino-6-(5'-phosphoribosylamino)uracil + Ammonia (R03459, EC 3.5.4.26). Catalysed by diaminohydroxyphosphoribosylaminopyrimidine deaminase / 5-amino-6-(5-phosphoribosylamino)uracil reductase: ribD (NMBG2136_0402).
Step 3: 5-Amino-6-(5'-phosphoribosylamino)uracil => 5-Amino-6-(5'-phospho-D-ribitylamino)uracil. 5-Amino-6-(5'-phospho-D-ribitylamino)uracil + NADP+ <=> 5-Amino-6-(5'-phosphoribosylamino)uracil + NADPH + H+ (R03458, EC 1.1.1.193). Catalysed by diaminohydroxyphosphoribosylaminopyrimidine deaminase / 5-amino-6-(5-phosphoribosylamino)uracil reductase: ribD.
Step 4: 5-Amino-6-(5'-phospho-D-ribitylamino)uracil => 5-Amino-6-(1-D-ribitylamino)uracil. Reaction R07280.
Step 5: New starting compound: D-Ribulose 5-phosphate => L-3,4-Dihydroxybutan-2-one 4-phosphate. D-Ribulose 5-phosphate <=> L-3,4-Dihydroxybutan-2-one 4-phosphate + Formate (R07281, EC 4.1.99.12). Catalysed by 3,4-dihydroxy 2-butanone 4-phosphate synthase / GTP cyclohydrolase II: NMBG2136_1136.
Step 6: 5-Amino-6-(1-D-ribitylamino)uracil + L-3,4-Dihydroxybutan-2-one 4-phosphate => 6,7-Dimethyl-8-(D-ribityl)lumazine. 5-Amino-6-(1-D-ribitylamino)uracil + L-3,4-Dihydroxybutan-2-one 4-phosphate <=> 6,7-Dimethyl-8-(D-ribityl)lumazine + 2 H2O + Orthophosphate (R04457, EC 2.5.1.78). Catalysed by 6,7-dimethyl-8-ribityllumazine synthase: ribH (NMBG2136_0632).
Step 7: 6,7-Dimethyl-8-(D-ribityl)lumazine => Riboflavin. 2 6,7-Dimethyl-8-(D-ribityl)lumazine <=> Riboflavin + 5-Amino-6-(1-D-ribitylamino)uracil (R00066, EC 2.5.1.9). Catalysed by riboflavin synthase: ribE (NMBG2136_1127).
Step 8: Riboflavin => FMN. ATP + Riboflavin <=> ADP + FMN (R00549, EC 2.7.1.26). Catalysed by riboflavin kinase / FMN adenylyltransferase: ribF (NMBG2136_0382).
Step 9: FMN => FAD. ATP + FMN <=> Diphosphate + FAD (R00161, EC 2.7.7.2). Catalysed by riboflavin kinase / FMN adenylyltransferase: ribF.

## Further reactions
- FMN => Reduced FMN. Reduced FMN + NAD+ <=> FMN + NADH + H+ (R05705, EC 1.5.1.36). Catalysed by flavin reductase (NADH): hpaC (NMBG2136_0375).
- Riboflavin => Reduced riboflavin. Reduced riboflavin + NAD+ <=> Riboflavin + NADH + H+ (R09750, EC 1.5.1.36). Catalysed by flavin reductase (NADH): hpaC.
- FAD => FADH2. FADH2 + NAD+ <=> FAD + NADH + H+ (R09748, EC 1.5.1.36). Catalysed by flavin reductase (NADH): hpaC.
